reduced_model_S41 (LewisLabUCSD/iCHO3K): HEPARAN SULFATE DEGRADATION
Organism: an organism or community that the file does not name
27 reactions and 8 genes.

1. heparan sulfate proteoglycan protease, lysosome (endosome)
   h2o + heparan sulfate proteoglycan => protein-linked serine residue (glycosaminoglycan attachment site) + heparan sulfate, free chain  (lysosome)

2. N-acetylglucosamine-6-sulfatase, lysosomal
   h2o + heparan sulfate, free chain <=> H+ + sulfate + heparan sulfate, degradation product 1  (lysosome)
   Genes: Gns

3. heparan-N-sulfatase, lysosomal
   h2o + heparan sulfate, degradation product 1 => H+ + sulfate + heparan sulfate, degradation product 2  (lysosome)
   Genes: Sgsh

4. heparan-glucosaminide N-acetyltransferase, lysosomal
   acetyl-coa [cytosol] + heparan sulfate, degradation product 2 [lysosome] => CoA [cytosol] + H+ [lysosome] + heparan sulfate, degradation product 3 [lysosome]
   Genes: Hgsnat

5. alpha-N-acetylglucosaminidase, lysosomal
   h2o + heparan sulfate, degradation product 3 => n-acetyl-d-glucosamine + heparan sulfate, degradation product 4  (lysosome)
   Genes: Naglu

6. alpha-L-iduronidase, lysosomal
   h2o + heparan sulfate, degradation product 4 => l-iduronate + heparan sulfate, degradation product 5  (lysosome)
   Genes: Idua

7. N-acetylglucosamine-6-sulfatase, lysosomal
   h2o + heparan sulfate, degradation product 5 <=> H+ + sulfate + heparan sulfate, degradation product 6  (lysosome)
   Genes: Gns

8. heparan-N-sulfatase, lysosomal
   h2o + heparan sulfate, degradation product 6 => H+ + sulfate + heparan sulfate, degradation product 7  (lysosome)
   Genes: Sgsh

9. heparan-glucosaminide N-acetyltransferase, lysosomal
   acetyl-coa [cytosol] + heparan sulfate, degradation product 7 [lysosome] => CoA [cytosol] + H+ [lysosome] + heparan sulfate, degradation product 8 [lysosome]
   Genes: Hgsnat

10. alpha-N-acetylglucosaminidase, lysosomal
   h2o + heparan sulfate, degradation product 8 => n-acetyl-d-glucosamine + heparan sulfate, degradation product 9  (lysosome)
   Genes: Naglu

11. beta-glucuronidase, lysosomal
   h2o + heparan sulfate, degradation product 9 => d-glucuronate + heparan sulfate, degradation product 10  (lysosome)
   Genes: Hpse or Gusb

12. N-acetylglucosamine-3-sulfatase, lysosomal
   h2o + heparan sulfate, degradation product 10 <=> H+ + sulfate + heparan sulfate, degradation product 11  (lysosome)

13. N-acetylglucosamine-6-sulfatase, lysosomal
   h2o + heparan sulfate, degradation product 11 <=> H+ + sulfate + heparan sulfate, degradation product 12  (lysosome)
   Genes: Gns

14. heparan-N-sulfatase, lysosomal
   h2o + heparan sulfate, degradation product 12 => H+ + sulfate + heparan sulfate, degradation product 13  (lysosome)
   Genes: Sgsh

15. heparan-glucosaminide N-acetyltransferase, lysosomal
   acetyl-coa [cytosol] + heparan sulfate, degradation product 13 [lysosome] => CoA [cytosol] + H+ [lysosome] + heparan sulfate, degradation product 14 [lysosome]
   Genes: Hgsnat

16. alpha-N-acetylglucosaminidase, lysosomal
   h2o + heparan sulfate, degradation product 14 => n-acetyl-d-glucosamine + heparan sulfate, degradation product 15  (lysosome)
   Genes: Naglu

17. iduronate-2-sulfatase, lysosomal
   h2o + heparan sulfate, degradation product 15 => H+ + sulfate + heparan sulfate, degradation product 16  (lysosome)
   Genes: Ids

18. alpha-L-iduronidase, lysosomal
   h2o + heparan sulfate, degradation product 16 => l-iduronate + heparan sulfate, degradation product 17  (lysosome)
   Genes: Idua

19. N-acetylglucosamine-3-sulfatase, lysosomal
   h2o + heparan sulfate, degradation product 17 <=> H+ + sulfate + heparan sulfate, degradation product 18  (lysosome)

20. heparan-N-sulfatase, lysosomal
   h2o + heparan sulfate, degradation product 18 => H+ + sulfate + heparan sulfate, degradation product 19  (lysosome)
   Genes: Sgsh

21. heparan-glucosaminide N-acetyltransferase, lysosomal
   acetyl-coa [cytosol] + heparan sulfate, degradation product 19 [lysosome] => CoA [cytosol] + H+ [lysosome] + heparan sulfate, degradation product 20 [lysosome]
   Genes: Hgsnat

22. alpha-N-acetylglucosaminidase, lysosomal
   h2o + heparan sulfate, degradation product 20 => n-acetyl-d-glucosamine + heparan sulfate, degradation product 21  (lysosome)
   Genes: Naglu

23. iduronate-2-sulfatase, lysosomal
   h2o + heparan sulfate, degradation product 21 => H+ + sulfate + heparan sulfate, degradation product 22  (lysosome)
   Genes: Ids

24. alpha-L-iduronidase, lysosomal
   h2o + heparan sulfate, degradation product 22 => l-iduronate + heparan sulfate, degradation product 23  (lysosome)
   Genes: Idua

25. N-acetylglucosamine-3-sulfatase, lysosomal
   h2o + heparan sulfate, degradation product 23 <=> H+ + sulfate + heparan sulfate, degradation product 24  (lysosome)

26. alpha-N-acetylglucosaminidase, lysosomal
   h2o + heparan sulfate, degradation product 24 => n-acetyl-d-glucosamine + heparan sulfate, degradation product 25  (lysosome)
   Genes: Naglu

27. degradation of proteoglycan linkage region, lysosomal
   3 h2o + heparan sulfate, degradation product 25 => 2 d-galactose + d-glucuronate + aldehydo-d-xylose  (lysosome)